Cardiolipin Biosynthesis CL(i-12:0/13:0/15:0/i-16:0) (SMP0669455)

Organism: Rattus norvegicus
Category: Metabolite Pathway / Metabolic
Propagated by homology from SMP0227916

Summary
Cardiolipin (CL) is an important component of the inner mitochondrial membrane where it constitutes about 20% of the total lipid composition. It is essential for the optimal function of numerous enzymes that are involved in mitochondrial energy metabolism (Wikipedia). Cardiolipin biosynthesis occurs mainly in the mitochondria, but there also exists an alternative synthesis route for CDP-diacylglycerol that takes place in the endoplasmic reticulum. This second route may supplement this pathway. All membrane-localized enzymes are coloured dark green in the image. First, dihydroxyacetone phosphate (or glycerone phosphate) from glycolysis is used by the cytosolic enzyme glycerol-3-phosphate dehydrogenase [NAD(+)] to synthesize sn-glycerol 3-phosphate. Second, the mitochondrial outer membrane enzyme glycerol-3-phosphate acyltransferase esterifies an acyl-group to the sn-1 position of sn-glycerol 3-phosphate to form 1-acyl-sn-glycerol 3-phosphate (lysophosphatidic acid or LPA). Third, the enzyme 1-acyl-sn-glycerol-3-phosphate acyltransferase converts LPA into phosphatidic acid (PA or 1,2-diacyl-sn-glycerol 3-phosphate) by esterifying an acyl-group to the sn-2 position of the glycerol backbone. PA is then transferred to the inner mitochondrial membrane to continue cardiolipin synthesis. Fourth, magnesium-dependent phosphatidate cytidylyltransferase catalyzes the conversion of PA into CDP-diacylglycerol. Fifth, CDP-diacylglycerol--glycerol-3-phosphate 3-phosphatidyltransferase synthesizes phosphatidylglycerophosphate (PGP). Sixth, phosphatidylglycerophosphatase and protein-tyrosine phosphatase dephosphorylates PGP to form phosphatidylglycerol (PG). Last, cardiolipin synthase catalyzes the synthesis of cardiolipin by transferring a phosphatidyl group from a second CDP-diacylglycerol to PG. It requires a divalent metal cation cofactor.

References
PMID 15057822, PMID 22673903, PMID 15489334, PMID 15632090